# 2-Oxocarboxylic acid metabolism - Clupea harengus (Atlantic herring)
KEGG pathway char01210
Organism: Clupea harengus (Atlantic herring) (Eukaryotes > Animals > Fishes > other Teleostei)
Projected from a reference pathway through KEGG orthologs, so not all of it need apply to this organism.
Class: Pathway map

2-Oxocarboxylic acids, also called 2-oxo acids and alpha-keto acids, are the most elementary set of metabolites that includes pyruvate (2-oxopropanoate), 2-oxobutanoate, oxaloacetate (2-oxosuccinate) and 2-oxoglutarate. This diagram illustrates the architecture of chain extension and modification reaction modules for 2-oxocarboxylic acids. The chain extension module RM001 is a tricarboxylic pathway where acetyl-CoA derived carbon is used to extend the chain length by one. The chain modification modules RM002 (including RM032) and RM033, together with a reductive amination step (RC00006 or RC00036), generate basic and branched-chain amino acids, respectively. The modification module RM030 is used in the biosynthesis of glucosinolates, a class of plant secondary metabolites, for conversion to oxime followed by addition of thio-glucose moiety. Furthermore, the chain extension from 2-oxoadipate to 2-oxosuberate is followed by coenzyme B biosynthesis in methonogenic archaea.

## Citrate cycle, first carbon oxidation, oxaloacetate => 2-oxoglutarate (module M00010, complete in this genome)
(1) Oxaloacetate + Acetyl-CoA => Citrate. Reaction R00351. No gene is listed for this step.
(2) Citrate => Isocitrate. Citrate <=> cis-Aconitate + H2O (R01325, EC 4.2.1.3). Catalysed by aconitate hydratase: aco2 (105888843), 105897968, aco1 (105908838). Then: Isocitrate <=> cis-Aconitate + H2O (R01900, EC 4.2.1.3). Catalysed by aconitate hydratase: aco2, 105897968, aco1. Alternatively: Citrate <=> Isocitrate (R01324, EC 4.2.1.3). Catalysed by aconitate hydratase: aco2, 105897968, aco1.
(3) Isocitrate => 2-Oxoglutarate. Isocitrate + NADP+ <=> Oxalosuccinate + NADPH + H+ (R01899, EC 1.1.1.42). Catalysed by isocitrate dehydrogenase: idh1 (105893406), idh2 (105905590). Then: Oxalosuccinate <=> 2-Oxoglutarate + CO2 (R00268, EC 1.1.1.42). Catalysed by isocitrate dehydrogenase: idh1, idh2. Alternatively: Isocitrate + NADP+ <=> 2-Oxoglutarate + CO2 + NADPH + H+ (R00267, EC 1.1.1.42). Catalysed by isocitrate dehydrogenase: idh1, idh2. Alternatively: Isocitrate + NAD+ <=> 2-Oxoglutarate + CO2 + NADH + H+ (R00709, EC 1.1.1.41). Catalysed by isocitrate dehydrogenase (NAD+): idh3a (105892520), 105894125, idh3g (105897358), idh3b (105912616).

## Further reactions
* 3-Methyl-2-oxobutanoic acid <=> L-Valine. L-Valine + 2-Oxoglutarate <=> 3-Methyl-2-oxobutanoic acid + L-Glutamate (R01214, EC 2.6.1.42). Catalysed by branched-chain amino acid aminotransferase: bcat1 (105897508), bcat2 (105897681).
* (S)-3-Methyl-2-oxopentanoic acid <=> L-Isoleucine. L-Isoleucine + 2-Oxoglutarate <=> (S)-3-Methyl-2-oxopentanoic acid + L-Glutamate (R02199, EC 2.6.1.42). Catalysed by branched-chain amino acid aminotransferase: bcat1, bcat2.
* L-Glutamate => N-Acetyl-L-glutamate. Acetyl-CoA + L-Glutamate <=> CoA + N-Acetyl-L-glutamate (R00259, EC 2.3.1.1). Catalysed by N-acetylglutamate synthase: nags (105912864).
* N-Acetylornithine => L-Ornithine. N-Acetylornithine + H2O <=> Acetate + L-Ornithine (R00669, EC 3.5.1.14). Catalysed by aminoacylase: 105903408.
* 2-Oxoglutarate <=> L-Glutamate. L-Alanine + 2-Oxoglutarate <=> Pyruvate + L-Glutamate (R00258, EC 2.6.1.2). Catalysed by alanine transaminase: si:ch211-217a12.1 (105889375), gpt (105891332), 116217927, gptl (116222083), gpt2 (122129508), 122130863.
* Links 2-Oxoglutarate + L-Phenylalanine and L-Glutamate + Phenylpyruvate. L-Phenylalanine + 2-Oxoglutarate <=> Phenylpyruvate + L-Glutamate (R00694, EC 2.6.1.1). Catalysed by aspartate aminotransferase, cytoplasmic: got1l1 (105895275), got1 (105904377); aspartate aminotransferase, mitochondrial: got2a (105904503), got2b (105907226), got2b (116225186).
* Links 2-Oxoglutarate + L-Tyrosine and L-Glutamate + 3-(4-Hydroxyphenyl)pyruvate. L-Tyrosine + 2-Oxoglutarate <=> 3-(4-Hydroxyphenyl)pyruvate + L-Glutamate (R00734, EC 2.6.1.1). Catalysed by aspartate aminotransferase, cytoplasmic: got1l1, got1; aspartate aminotransferase, mitochondrial: got2a, got2b.
* 2-Oxoglutarate => Succinyl-CoA. 2-Oxoglutarate + CoA + NAD+ <=> Succinyl-CoA + CO2 + NADH + H+ (R08549, EC 1.2.1.105). Catalysed by 2-oxoglutarate dehydrogenase E1 component: ogdhb (105889493), ogdha (105907564), ogdhl (105909734); dihydrolipoyl dehydrogenase: dld (105896043), 105912765; 2-oxoglutarate dehydrogenase E2 component (dihydrolipoamide succinyltransferase): dlst (105889813).
* 2-Oxoadipate => Glutaryl-CoA. 2-Oxoadipate + CoA + NAD+ <=> Glutaryl-CoA + CO2 + NADH + H+ (R01933, EC 1.2.1.-). Catalysed by dihydrolipoyl dehydrogenase: dld, 105912765; 2-oxoglutarate dehydrogenase E2 component (dihydrolipoamide succinyltransferase): dlst; 2-oxoadipate dehydrogenase E1 component: dhtkd1 (105913424).
* 2-Oxoadipate <=> L-2-Aminoadipate. L-2-Aminoadipate + 2-Oxoglutarate <=> 2-Oxoadipate + L-Glutamate (R01939, EC 2.6.1.39). Catalysed by kynurenine/2-aminoadipate aminotransferase: aadat (105902957).
* Pyruvate => Acetyl-CoA. Pyruvate + CoA + NAD+ <=> Acetyl-CoA + CO2 + NADH + H+ (R00209, EC 1.2.1.104). Catalysed by pyruvate dehydrogenase E1 component subunit alpha: pdha1a (105904604), pdha1b (122130906); pyruvate dehydrogenase E1 component subunit beta: pdhb (105893524); dihydrolipoyl dehydrogenase: dld, 105912765; pyruvate dehydrogenase E2 component (dihydrolipoyllysine-residue acetyltransferase): 105895356, 105903799.
* 3-Methyl-2-oxobutanoic acid => 2-Methylpropanoyl-CoA. 3-Methyl-2-oxobutanoic acid + CoA + NAD+ <=> 2-Methylpropanoyl-CoA + CO2 + NADH + H+ (R01210, EC 1.2.1.25). Catalysed by 2-oxoisovalerate dehydrogenase E1 component subunit alpha: bckdha (105897192); 2-oxoisovalerate dehydrogenase E1 component subunit beta: bckdhb (105897641); dihydrolipoyl dehydrogenase: dld, 105912765; 2-oxoisovalerate dehydrogenase E2 component (dihydrolipoyl transacylase): dbt (105912924), 122131029.
* 2-Oxobutanoate <=> (S)-2-Aminobutanoate. (S)-2-Aminobutanoate + 2-Oxoglutarate <=> 2-Oxobutanoate + L-Glutamate (R10991, EC 2.6.1.42). Catalysed by branched-chain amino acid aminotransferase: bcat1, bcat2.
* 2-Oxobutanoate <=> (S)-2-Aminobutanoate. L-Alanine + 2-Oxobutanoate <=> Pyruvate + (S)-2-Aminobutanoate (R10992, EC 2.6.1.44). Catalysed by alanine-glyoxylate transaminase / (R)-3-amino-2-methylpropionate-pyruvate transaminase: agxt2 (105911486).
* (S)-3-Methyl-2-oxopentanoic acid => (S)-2-Methylbutanoyl-CoA. (S)-3-Methyl-2-oxopentanoic acid + CoA + NAD+ <=> (S)-2-Methylbutanoyl-CoA + CO2 + NADH + H+ (R03171, EC 1.2.1.25). Catalysed by 2-oxoisovalerate dehydrogenase E1 component subunit alpha: bckdha; 2-oxoisovalerate dehydrogenase E1 component subunit beta: bckdhb; dihydrolipoyl dehydrogenase: dld, 105912765; 2-oxoisovalerate dehydrogenase E2 component (dihydrolipoyl transacylase): dbt, 122131029.
* Oxaloacetate <=> L-Aspartate. L-Aspartate + 2-Oxoglutarate <=> Oxaloacetate + L-Glutamate (R00355, EC 2.6.1.1). Catalysed by aspartate aminotransferase, cytoplasmic: got1l1, got1; aspartate aminotransferase, mitochondrial: got2a, got2b.
* 4-Methyl-2-oxopentanoate <=> L-Leucine. L-Leucine + 2-Oxoglutarate <=> 4-Methyl-2-oxopentanoate + L-Glutamate (R01090, EC 2.6.1.42). Catalysed by branched-chain amino acid aminotransferase: bcat1, bcat2.
* 4-Methyl-2-oxopentanoate => 3-Methylbutanoyl-CoA. 4-Methyl-2-oxopentanoate + CoA + NAD+ <=> 3-Methylbutanoyl-CoA + CO2 + NADH + H+ (R01651, EC 1.2.1.25). Catalysed by 2-oxoisovalerate dehydrogenase E1 component subunit alpha: bckdha; 2-oxoisovalerate dehydrogenase E1 component subunit beta: bckdhb; dihydrolipoyl dehydrogenase: dld, 105912765; 2-oxoisovalerate dehydrogenase E2 component (dihydrolipoyl transacylase): dbt, 122131029.
* L-Alanine <=> Pyruvate. L-Alanine + Glyoxylate <=> Pyruvate + Glycine (R00369, EC 2.6.1.44). Catalysed by alanine-glyoxylate transaminase / (R)-3-amino-2-methylpropionate-pyruvate transaminase: agxt2; alanine-glyoxylate transaminase / serine-glyoxylate transaminase / serine-pyruvate transaminase: agxta (105898262), agxtb (105899541).
* Links 2-Oxo-5-methylthiopentanoic acid and Homomethionine. 2-Oxo-5-methylthiopentanoic acid + L-Amino acid <=> Homomethionine + 2-Oxo acid (R08622, EC 2.6.1.-). Catalysed by branched-chain amino acid aminotransferase: bcat1, bcat2.
* Links 2-Oxo-6-methylthiohexanoic acid and Dihomomethionine. 2-Oxo-6-methylthiohexanoic acid + L-Amino acid <=> Dihomomethionine + 2-Oxo acid (R08626, EC 2.6.1.-). Catalysed by branched-chain amino acid aminotransferase: bcat1, bcat2.

## Modules complete in this genome
* Lysine degradation, lysine => saccharopine => acetoacetyl-CoA (M00032)
* Citrate cycle, first carbon oxidation, oxaloacetate => 2-oxoglutarate (M00010)
* Citrate cycle, second carbon oxidation, 2-oxoglutarate => oxaloacetate (M00011)
* Pyruvate oxidation, pyruvate => acetyl-CoA (M00307)

## Related pathways
* Citrate cycle (TCA cycle); Arginine biosynthesis; Alanine, aspartate and glutamate metabolism; Glycine, serine and threonine metabolism; Cysteine and methionine metabolism; Valine, leucine and isoleucine biosynthesis; Lysine degradation; Pyruvate metabolism; Propanoate metabolism
